iML1515_trimmed_acetate_fva99 (PhysiCelldFBA/dfba_sbml_models): Oxidative Phosphorylation
Organism: Escherichia coli str. K-12 substr. MG1655
31 reactions and 66 genes.
The model file names no subsystems; reactions are grouped by the subsystem or pathway that their identifiers have in BiGG, VMH, KEGG or MetaCyc, so a group may be only a fragment of its pathway.

1. Glycerol-3-phosphate dehydrogenase (ubiquinone-8)
   Glycerol 3-phosphate + Ubiquinone-8 → Dihydroxyacetone phosphate + Ubiquinol-8  (cytosol)
   Genes: (glpC [b2243] and glpB [b2242] and glpA [b2241]) or glpD [b3426]

2. Glycerol-3-phosphate dehydrogenase (demethylmenaquinone-8), EC 1.1.99.5
   2-Demethylmenaquinone 8 + Glycerol 3-phosphate → 2-Demethylmenaquinol 8 + Dihydroxyacetone phosphate  (cytosol)
   Genes: glpC [b2243] and glpB [b2242] and glpA [b2241]

3. NADH dehydrogenase (demethylmenaquinone-8 & 0 protons)
   2-Demethylmenaquinone 8 + H+ + Nicotinamide adenine dinucleotide - reduced → 2-Demethylmenaquinol 8 + Nicotinamide adenine dinucleotide  (cytosol)
   Genes: ndh [b1109] or wrbA [b1004] or kefF [b0046] or yieF [b3713]

4. Thioredoxin reductase (NADPH), EC 1.8.1.9, 1.6.4.5
   H+ + Nicotinamide adenine dinucleotide phosphate - reduced + Oxidized thioredoxin → Nicotinamide adenine dinucleotide phosphate + Reduced thioredoxin  (cytosol)
   Genes: (trxB [b0888] and trxA [b3781]) or (trxC [b2582] and trxB [b0888])

5. NAD transhydrogenase, EC 1.6.1.3, 1.6.1.2, 1.6.1.1
   Nicotinamide adenine dinucleotide + Nicotinamide adenine dinucleotide phosphate - reduced → Nicotinamide adenine dinucleotide - reduced + Nicotinamide adenine dinucleotide phosphate  (cytosol)
   Genes: sthA [b3962]

6. NADH dehydrogenase (ubiquinone-8 )
   H+ + Nicotinamide adenine dinucleotide - reduced + Ubiquinone-8 → Nicotinamide adenine dinucleotide + Ubiquinol-8  (cytosol)
   Genes: ndh [b1109] or kefF [b0046] or yieF [b3713] or wrbA [b1004]

7. NAD(P) transhydrogenase (periplasm), EC 1.6.1.1
   2 H+ [periplasm] + Nicotinamide adenine dinucleotide - reduced [cytosol] + Nicotinamide adenine dinucleotide phosphate [cytosol] → 2 H+ [cytosol] + Nicotinamide adenine dinucleotide [cytosol] + Nicotinamide adenine dinucleotide phosphate - reduced [cytosol]
   Genes: pntB [b1602] and pntA [b1603]

8. ATP synthase (four protons for one ATP) (periplasm), EC 3.6.3.14
   ADP [cytosol] + 4 H+ [periplasm] + Phosphate [cytosol] → ATP [cytosol] + H2O [cytosol] + 3 H+ [cytosol]
   Genes: (atpI [b3739] and atpC [b3731] and atpG [b3733] and atpH [b3735] and atpA [b3734] and atpD [b3732] and atpB [b3738] and atpF [b3736] and atpE [b3737]) or (atpC [b3731] and atpG [b3733] and atpH [b3735] and atpA [b3734] and atpD [b3732] and atpB [b3738] and atpF [b3736] and atpE [b3737])

9. Glucose dehydrogenase (ubiquinone-8 as acceptor) (periplasm)
   D-Glucose [periplasm] + H2O [periplasm] + Ubiquinone-8 [cytosol] → D-Gluconate [periplasm] + H+ [periplasm] + Ubiquinol-8 [cytosol]
   Genes: gcd [b0124] or yliI [b0837]

10. Cytochrome oxidase bd (ubiquinol-8: 2 protons) (periplasm)
   2 H+ [cytosol] + 0.5 O2 [cytosol] + Ubiquinol-8 [cytosol] → H2O [cytosol] + 2 H+ [periplasm] + Ubiquinone-8 [cytosol]
   Genes: (appC [b0978] and appB [b0979]) or (cydB [b0734] and cydA [b0733] and cydX [b4515])

11. L-Lactate dehydrogenase (ubiquinone), EC 1.1.2.3
   L-Lactate + Ubiquinone-8 → Pyruvate + Ubiquinol-8  (cytosol)
   Genes: (ykgG [b0308] and ykgE [b0306] and ykgF [b0307]) or lldD [b3605]

12. Pyruvate oxidase
   H2O + Pyruvate + Ubiquinone-8 → Acetate + CO2 + Ubiquinol-8  (cytosol)
   Genes: poxB [b0871]

13. NADPH Quinone Reductase (Ubiquinone-8)
   H+ + Nicotinamide adenine dinucleotide phosphate - reduced + Ubiquinone-8 → Nicotinamide adenine dinucleotide phosphate + Ubiquinol-8  (cytosol)
   Genes: mdaB [b3028]

14. NADPH Quinone Reductase (2-Demethylmenaquinone-8)
   2-Demethylmenaquinone 8 + H+ + Nicotinamide adenine dinucleotide phosphate - reduced → 2-Demethylmenaquinol 8 + Nicotinamide adenine dinucleotide phosphate  (cytosol)
   Genes: mdaB [b3028]

15. Polyphosphate kinase
   ATP + Diphosphate → ADP + Inorganic triphosphate  (cytosol)
   Genes: ppk [b2501]

16. Polyphosphate kinase
   ATP + Phosphate → ADP + Diphosphate  (cytosol)
   Genes: ppk [b2501]

17. D-lactate dehydrogenase
   D-Lactate + Ubiquinone-8 → Pyruvate + Ubiquinol-8  (cytosol)
   Genes: dld [b2133]

18. Quinol monooxygenase (Ubiquinol-8)
   2 O2 + Ubiquinol-8 → 2 H+ + 2 Superoxide anion + Ubiquinone-8  (cytosol)
   Genes: ygiN [b3029]

19. Cytochrome oxidase bo3 (ubiquinol-8: 4 protons) (periplasm)
   4 H+ [cytosol] + 0.5 O2 [cytosol] + Ubiquinol-8 [cytosol] → H2O [cytosol] + 4 H+ [periplasm] + Ubiquinone-8 [cytosol]
   Genes: cyoA [b0432] and cyoB [b0431] and cyoD [b0429] and cyoC [b0430]

20. Succinate dehydrogenase (irreversible)
   Ubiquinone-8 + Succinate → Fumarate + Ubiquinol-8  (cytosol)
   Genes: sdhC [b0721] and sdhD [b0722] and sdhA [b0723] and sdhB [b0724]

21. NADH dehydrogenase (ubiquinone-8 & 3 protons) (periplasm), EC 1.6.5.3
   4 H+ [cytosol] + Nicotinamide adenine dinucleotide - reduced [cytosol] + Ubiquinone-8 [cytosol] → 3 H+ [periplasm] + Nicotinamide adenine dinucleotide [cytosol] + Ubiquinol-8 [cytosol]
   Genes: nuoK [b2279] and nuoM [b2277] and nuoF [b2284] and nuoH [b2282] and nuoL [b2278] and nuoA [b2288] and nuoN [b2276] and nuoB [b2287] and nuoG [b2283] and nuoI [b2281] and nuoC [b2286] and nuoJ [b2280] and nuoE [b2285]

22. NADH dehydrogenase (demethylmenaquinone-8 & 3 protons) (periplasm), EC 1.6.5.3
   2-Demethylmenaquinone 8 [cytosol] + 4 H+ [cytosol] + Nicotinamide adenine dinucleotide - reduced [cytosol] → 2-Demethylmenaquinol 8 [cytosol] + 3 H+ [periplasm] + Nicotinamide adenine dinucleotide [cytosol]
   Genes: nuoK [b2279] and nuoM [b2277] and nuoF [b2284] and nuoH [b2282] and nuoL [b2278] and nuoA [b2288] and nuoN [b2276] and nuoB [b2287] and nuoG [b2283] and nuoI [b2281] and nuoC [b2286] and nuoJ [b2280] and nuoE [b2285]

23. Formate dehydrogenase (quinone-8) (periplasm)
   Formate [periplasm] + 2 H+ [cytosol] + Ubiquinone-8 [cytosol] → CO2 [periplasm] + H+ [periplasm] + Ubiquinol-8 [cytosol]
   Genes: (fdoH [b3893] and fdoG [b3894] and fdoI [b3892]) or (fdnG [b1474] and fdnI [b1476] and fdnH [b1475])

24. NADH dehydrogenase (menaquinone-8 & 0 protons)
   H+ + Menaquinone 8 + Nicotinamide adenine dinucleotide - reduced → Menaquinol 8 + Nicotinamide adenine dinucleotide  (cytosol)
   Genes: ndh [b1109] or yieF [b3713] or kefF [b0046] or wrbA [b1004]

25. Cytochrome oxidase bd (menaquinol-8: 2 protons) (periplasm)
   2 H+ [cytosol] + Menaquinol 8 [cytosol] + 0.5 O2 [cytosol] → H2O [cytosol] + 2 H+ [periplasm] + Menaquinone 8 [cytosol]
   Genes: appC [b0978] and appB [b0979]

26. Glycerol-3-phosphate dehydrogenase (menaquinone-8)
   Glycerol 3-phosphate + Menaquinone 8 → Dihydroxyacetone phosphate + Menaquinol 8  (cytosol)
   Genes: glpC [b2243] and glpB [b2242] and glpA [b2241]

27. Quinol monooxygenase (menaquinol 8)
   Menaquinol 8 + 2 O2 → 2 H+ + Menaquinone 8 + 2 Superoxide anion  (cytosol)
   Genes: ygiN [b3029]

28. L-Lactate dehydrogenase (menaquinone), EC 1.1.2.3
   L-Lactate + Menaquinone 8 → Menaquinol 8 + Pyruvate  (cytosol)
   Genes: (ykgE [b0306] and ykgG [b0308] and ykgF [b0307]) or lldD [b3605]

29. NADPH Quinone Reductase (Menaquinone-8)
   H+ + Menaquinone 8 + Nicotinamide adenine dinucleotide phosphate - reduced → Menaquinol 8 + Nicotinamide adenine dinucleotide phosphate  (cytosol)
   Genes: mdaB [b3028]

30. NADH dehydrogenase (menaquinone-8 & 3 protons) (periplasm), EC 1.6.5.3
   4 H+ [cytosol] + Menaquinone 8 [cytosol] + Nicotinamide adenine dinucleotide - reduced [cytosol] → 3 H+ [periplasm] + Menaquinol 8 [cytosol] + Nicotinamide adenine dinucleotide [cytosol]
   Genes: nuoK [b2279] and nuoM [b2277] and nuoF [b2284] and nuoH [b2282] and nuoL [b2278] and nuoA [b2288] and nuoN [b2276] and nuoB [b2287] and nuoG [b2283] and nuoI [b2281] and nuoC [b2286] and nuoJ [b2280] and nuoE [b2285]

31. Formate Dehydrogenase (menaquinone-8) (periplasm)
   Formate [periplasm] + 2 H+ [cytosol] + Menaquinone 8 [cytosol] → CO2 [periplasm] + H+ [periplasm] + Menaquinol 8 [cytosol]
   Genes: (fdnG [b1474] and fdnI [b1476] and fdnH [b1475]) or (fdoH [b3893] and fdoG [b3894] and fdoI [b3892])

Genes: glpC, glpB, glpA, glpD, poxB, ndh, wrbA, kefF, yieF, trxB, trxA, trxC, sthA, pntB, pntA, atpI, atpC, atpG, atpH, atpA, atpD, atpB, atpF, atpE, gcd, yliI, appC, appB, cydB, cydA, cydX, ykgE, ykgG, ykgF, lldD, mdaB, ppk, dld, ygiN, cyoA, cyoB, cyoD, cyoC, sdhC, sdhD, sdhA, sdhB, nuoK, nuoM, nuoF, nuoH, nuoL, nuoA, nuoN, nuoB, nuoG, nuoI, nuoC, nuoJ, nuoE, fdoH, fdoG, fdoI, fdnG, fdnI, fdnH